TCA cycle IV (2-oxoglutarate decarboxylase) in an organism or community that the file does not name
Subsystem of LF82 (PaulineGHG/aucomana), a genome-scale metabolic model of an organism or community that the file does not name. It holds 9 reactions and 25 genes.

1. Fumarate hydratase class II
   (S)-malate <=> H2O + fumarate  (cytosol)
   Genes: (LF82_0776) or (LF82_0778) or (LF82_0777)

2. Succinate dehydrogenase hydrophobic membrane anchor
   succinate + an electron-transfer quinone <=> an electron-transfer quinol + fumarate  (cytosol)
   Genes: (LF82_0733) or (LF82_2097) or (LF82_0151) or (LF82_2099) or (LF82_0735) or (LF82_2100) or (LF82_2098) or (LF82_0734) or (LF82_0732)

3. Malate dehydrogenase
   (S)-malate + NAD+ <=> oxaloacetate + NADH + H+  (cytosol)
   Genes: (LF82_1284) or (LF82_1254) or (LF82_1386) or (LF82_2638) or (LF82_3339)

4. Citrate synthase
   acetyl-CoA + H2O + oxaloacetate => citrate + CoA + H+  (cytosol)
   Genes: (LF82_1740) or (LF82_0875)

5. aconitate hydratase 2
   citrate <=> cis-aconitate + H2O  (cytosol)
   Genes: (LF82_0018) or (LF82_0019) or (LF82_2626)

6. cis-aconitate hydratase
   cis-aconitate + H2O <=> D-threo-isocitrate  (cytosol)
   Genes: (LF82_0019) or (LF82_0018) or (LF82_2626)

7. Isocitrate dehydrogenase [NadP]
   D-threo-isocitrate + NADP+ <=> 2-oxoglutarate + CO2 + NADPH  (cytosol)
   Genes: LF82_1086

8. 2-Oxoglutarate carboxy-lyase
   2-oxoglutarate + H+ => succinate semialdehyde + CO2  (cytosol)
   Genes: LF82_1313

9. Succinate-semialdehyde dehydrogenase [NadP+]
   NADP+ + succinate semialdehyde + H2O => succinate + NADPH + 2 H+  (cytosol)
   Genes: LF82_0782

Genes: LF82_0018, LF82_0019, LF82_2626, LF82_1740, LF82_0875, LF82_0776, LF82_0778, LF82_0777, LF82_1086, LF82_1284, LF82_1254, LF82_1386, LF82_2638, LF82_3339, LF82_0733, LF82_2097, LF82_0151, LF82_2099, LF82_0735, LF82_2100, LF82_2098, LF82_0734, LF82_0732, LF82_1313, LF82_0782